Murein Biosynthesis in Streptococcus parasanguinis ATCC 15912
Subsystem of EMBL GEMs Streptococcus parasanguinis ATCC 15912, a genome-scale metabolic model of Streptococcus parasanguinis ATCC 15912. It holds 3 reactions and 5 genes.
The model file names no subsystems; reactions are grouped by the subsystem or pathway that their identifiers have in BiGG, VMH, KEGG or MetaCyc, so a group may be only a fragment of its pathway.

reaction | equation | compartment | EC | gene rule | PMID
MDDCP5pp: Murein D,D-carboxypeptidase (murein5p3p) (periplasm) | H2O + Two linked disacharide pentapeptide and tripeptide murein units (uncrosslinked, middle of chain) => D-Alanine + Two linked disacharide tetrapeptide and tripeptide murein units (uncrosslinked, middle of chain) | periplasm | 3.4.16.4 | HMPREF0833_RS08620 or HMPREF0833_RS09675 | -
MPTG: Murein polymerizing transglycosylase | 2 Undecaprenyl-diphospho-N-acetylmuramoyl-(N-acetylglucosamine)-L-ala-D-glu-meso-2,6-diaminopimeloyl-D-ala-D-ala [cytosol] => 2 H+ [cytosol] + 2 Undecaprenyl diphosphate [cytosol] + Two linked disacharide pentapeptide murein units (uncrosslinked, middle of chain) [periplasm] | several | - | pbp2a or pbp2x | -
MCTP1Bpp: Murein crosslinking transpeptidase 1B:(A2pm->A2pm) (periplasm) | Two linked disacharide pentapeptide murein units (uncrosslinked, middle of chain) => D-Alanyl-D-alanine + Two disacharide linked murein units, pentapeptide corsslinked tripeptide (A2pm->A2pm) (middle of chain) | periplasm | - | pbp2b | -